One subsystem of KBase model GCF_000024785.1, a genome-scale metabolic model of Gordonia bronchialis DSM 43247: 9 reactions and 9 genes.
The model file names no subsystems; reactions are grouped by the subsystem or pathway that their identifiers have in BiGG, VMH, KEGG or MetaCyc, so a group may be only a fragment of its pathway.

reaction | equation | compartment | EC | gene rule | PMID
acetyl-CoA:3-methyl-2-oxobutanoate C-acetyltransferase (thioester-hydrolysing, carboxymethyl-forming) | H2O + Acetyl-CoA + 3-Methyl-2-oxobutanoate → CoA + H+ + 2-Isopropylmalate | cytosol | 2.3.3.13, 4.1.3.12 | GBRO_RS02235 | -
2-Isopropylmalate hydro-lyase | 2-Isopropylmalate ⇌ H2O + 2-Isopropylmaleate | cytosol | 4.2.1.33 | GBRO_RS15980 or GBRO_RS15985 or (GBRO_RS15985 and GBRO_RS15980) | -
3-Isopropylmalate hydro-lyase | 3-Isopropylmalate ⇌ H2O + 2-Isopropylmaleate | cytosol | 4.2.1.33 | GBRO_RS15980 or GBRO_RS15985 or (GBRO_RS15985 and GBRO_RS15980) | -
(S)-2-Aceto-2-hydroxybutanoate:NADP+ oxidoreductase (isomerizing) | 2-Aceto-2-hydroxybutanoate ⇌ (R)-3-Hydroxy-3-methyl-2-oxopentanoate | cytosol | 1.1.1.86, 5.4.99.3 | GBRO_RS16060 | -
(R)-2,3-Dihydroxy-3-methylpentanoate:NADP+ oxidoreductase (isomerizing) | NADP + 2,3-Dihydroxy-3-methylvalerate ⇌ NADPH + H+ + (R)-3-Hydroxy-3-methyl-2-oxopentanoate | cytosol | 1.1.1.86 | GBRO_RS16060 | -
3-Isopropylmalate:NAD+ oxidoreductase | NAD + 3-Isopropylmalate ⇌ NADH + H+ + 2-isopropyl-3-oxosuccinate | cytosol | 1.1.1.85 | GBRO_RS14335 and GBRO_RS16040 | -
L-Isoleucine:NAD+ oxidoreductase(deaminating) | H2O + NAD + L-Isoleucine ⇌ NADH + NH3 + H+ + 3MOP | cytosol | 1.4.1.9 | GBRO_RS20425 | -
(R)-2,3-Dihydroxy-3-methylpentanoate hydro-lyase | 2,3-Dihydroxy-3-methylvalerate → H2O + 3MOP | cytosol | 4.2.1.9 | GBRO_RS16080 and GBRO_RS12560 | -
(R)-2,3-Dihydroxy-3-methylbutanoate:NADP+ oxidoreductase (isomerizing) | NADP + 2,3-Dihydroxy-isovalerate ⇌ NADPH + H+ + 2-Oxo-3-hydroxyisovalerate | cytosol | 1.1.1.86 | GBRO_RS16060 | -

Subsystem: Valine, leucine and isoleucine biosynthesis